Anthocyanin biosynthesis in Lactobacillus jensenii IM1
Subsystem of Lactobacillus jensenii IM1 (Tjmoutinho/Lactobacillus), a genome-scale metabolic model of Lactobacillus jensenii IM1. It holds 6 reactions and 1 gene.
The model file names no subsystems; reactions are grouped by the subsystem or pathway that their identifiers have in BiGG, VMH, KEGG or MetaCyc, so a group may be only a fragment of its pathway.

- 4-Coumaroyl-CoA + Pelargonin <=> CoA + Pelargonidin 3-O-beta-D-glucoside 5-O-(6-coumaroyl-beta-D-glucoside) in the cytosol. hydroxycinnamoyl-CoA:anthocyanidin 3,5-diglucoside 5-O-glucoside-6'''-O-hydroxycinnamoyltransferase (EC 2.3.1.153), encoded by 1434656_._3_._peg_._1281.
- Caffeoyl-CoA + Cyanin <=> CoA + Cyanidin 3-glucoside 5-caffeoylglucoside in the cytosol. hydroxycinnamoyl-CoA:anthocyanidin 3,5-diglucoside 5-O-glucoside-6'''-O-hydroxycinnamoyltransferase (EC 2.3.1.153), encoded by 1434656_._3_._peg_._1281.
- Caffeoyl-CoA + Delphin <=> CoA + Delphinidin 3-glucoside 5-caffoyl-glucoside in the cytosol. hydroxycinnamoyl-CoA:anthocyanidin 3,5-diglucoside 5-O-glucoside-6'''-O-hydroxycinnamoyltransferase (EC 2.3.1.153), encoded by 1434656_._3_._peg_._1281.
- 4-Coumaroyl-CoA + Delphin <=> CoA + Delphinidin 3-O-beta-D-glucoside 5-O-(6-coumaroyl-beta-D-glucoside) in the cytosol. hydroxycinnamoyl-CoA:anthocyanidin 3,5-diglucoside 5-O-glucoside-6'''-O-hydroxycinnamoyltransferase (EC 2.3.1.153), encoded by 1434656_._3_._peg_._1281.
- Caffeoyl-CoA + Pelargonin <=> CoA + Pelargonidin 3-glucoside 5-caffeoylglucoside in the cytosol. hydroxycinnamoyl-CoA:anthocyanidin 3,5-diglucoside 5-O-glucoside-6'''-O-hydroxycinnamoyltransferase (EC 2.3.1.153), encoded by 1434656_._3_._peg_._1281.
- 4-Coumaroyl-CoA + Cyanin <=> CoA + Cyanidin 3-O-beta-D-glucoside 5-O-(6-coumaroyl-beta-D-glucoside) in the cytosol. hydroxycinnamoyl-CoA:anthocyanidin 3,5-diglucoside 5-O-glucoside-6'''-O-hydroxycinnamoyltransferase (EC 2.3.1.153), encoded by 1434656_._3_._peg_._1281.